bin_155 (David-Lee86/min-com-choc): Reactions with no subsystem (part 6 of 7)
Organism: an organism or community that the file does not name
967 reactions and 1715 genes.

735. RXN0-5267.cp (TRANS-RXN-395)
   4 H+ [extracellular] -> 4 H+ [cytosol]

736. RXN1YI0-21
   dioxygen [extracellular] + 4 H+ [extracellular] + 4 e- [cytosol] -> 2 H2O [extracellular]

737. protein-arginine omega-N monomethyltransferase (2.1.1.124-RXN)
   S-adenosyl-L-methionine + [cytochrome c]-L-arginine -> [cytochrome c]-Nω-methyl-arginine + S-adenosyl-L-homocysteine + H+  (cytosol)
   Genes: (bin_155_contig1027_1_336_+) or (bin_155_contig657_2767_3555_-) or (bin_155_contig1027_342_533_+) or (bin_155_contig657_3557_3730_-) or (bin_155_contig266_2193_2360_+) or (bin_155_contig1027_718_906_+) or (bin_155_contig652_394_600_+) or (bin_155_contig266_2445_2624_+)

738. 6-O-cis-keto-mycolyl-trehalose-6-phosphatase (RXN1G-1438)
   6-O-cis-keto-mycolyl-trehalose 6-phosphate + H2O -> trehalose-cis-keto-mono-mycolate + phosphate  (cytosol)
   Genes: (bin_155_contig714_1117_1491_-) or (bin_155_contig714_3470_4039_-) or (bin_155_contig977_3_137_+)

739. 3.4.21.92-RXN (3.4.23.24-RXN)
   a protein + H2O -> 2 a peptide + 2 H+  (cytosol)
   Genes: (bin_155_contig200_372_524_-) or (bin_155_contig137_3967_4161_+) or (bin_155_contig232_5113_5295_+) or (bin_155_contig232_5836_6033_+) or (bin_155_contig545_1709_2584_+) or (bin_155_contig232_5426_5599_+) or (bin_155_contig751_417_1064_-) or (bin_155_contig751_2372_2836_-) or (bin_155_contig232_6939_7094_-)

740. RNase III (3.1.26.3-RXN)
   RNase III mRNA processing substrate + 2 H2O -> RNase III processing product mRNA + 2 an mRNA fragment  (cytosol)
   Genes: (bin_155_contig472_10060_10227_+) or (bin_155_contig313_4950_5357_-) or (bin_155_contig1084_195_626_+) or (bin_155_contig313_5633_5953_-) or (bin_155_contig961_3_593_+)

741. Hydroxymethylbilane hydro-lyase(cyclizing) (UROGENIIISYN-RXN)
   preuroporphyrinogen <-> uroporphyrinogen-III + H2O  (cytosol)
   Genes: bin_155_contig538_2276_2977_-

742. S-Adenosyl-L-methionine:uroporphyrin-III C-methyltransferase (RXN-13403)
   2 S-adenosyl-L-methionine + uroporphyrinogen-III -> 2 S-adenosyl-L-homocysteine + precorrin-2 + H+  (cytosol)
   Genes: (bin_155_contig518_3044_3268_-) or (bin_155_contig518_2417_2689_-)

743. S-adenosyl-L-methionine:uroporphyrinogen-III C-methyltransferase (UROPORIIIMETHYLTRANSA-RXN)
   S-adenosyl-L-methionine + uroporphyrinogen-III -> H+ + S-adenosyl-L-homocysteine + precorrin-1  (cytosol)

744. S-adenosyl-L-methionine:precorrin-1 C-methyltransferase (RXN-8675)
   S-adenosyl-L-methionine + precorrin-1 -> S-adenosyl-L-homocysteine + precorrin-2  (cytosol)

745. crossover junction endodeoxyribonuclease (3.1.22.4-RXN)
   DNA combined with exogenous DNA to form a recombinational junction + H2O -> resolution of recombinational junction formation of two intact strands  (cytosol)
   Genes: bin_155_contig905_4759_4983_-

746. 6-O-trans-methoxy-mycolyl-trehalose-6-phosphatase (RXN1G-1437)
   6-O-trans-methoxy-mycolyl-trehalose 6-phosphate + H2O -> trehalose-trans-methoxy-mono-mycolate + phosphate  (cytosol)
   Genes: (bin_155_contig714_1117_1491_-) or (bin_155_contig714_3470_4039_-) or (bin_155_contig977_3_137_+)

747. 6-O-cis-methoxy-mycolyl-trehalose-6-phosphatase (RXN1G-1436)
   6-O-cis-methoxy-mycolyl-trehalose 6-phosphate + H2O -> trehalose-cis-methoxy-mono-mycolate + phosphate  (cytosol)
   Genes: (bin_155_contig714_1117_1491_-) or (bin_155_contig714_3470_4039_-) or (bin_155_contig977_3_137_+)

748. 6-O-trans-keto-mycolyl-trehalose-6-phosphatase (RXN1G-1439)
   6-O-trans-keto-mycolyl-trehalose 6-phosphate + H2O -> trehalose-trans-keto-mono-mycolate + phosphate  (cytosol)
   Genes: (bin_155_contig714_1117_1491_-) or (bin_155_contig714_3470_4039_-) or (bin_155_contig977_3_137_+)

749. 6-O-mycolyl-trehalose-6-phosphatase (RXN1G-1435)
   6-O-α-mycolyl-trehalose 6-phosphate + H2O -> α, α'-trehalose 6-α-mycolate + phosphate  (cytosol)
   Genes: (bin_155_contig714_1117_1491_-) or (bin_155_contig714_3470_4039_-) or (bin_155_contig977_3_137_+)

750. aryl-alcohol dehydrogenase (NAD+) (BENZYL-ALCOHOL-DEHYDROGENASE-RXN)
   3-hydroxybenzyl alcohol + NAD+ <-> 3-hydroxybenzaldehyde + NADH + H+  (cytosol)
   Genes: (bin_155_contig632_2897_3064_-) or (bin_155_contig632_2008_2133_-) or (bin_155_contig632_2398_2826_-)

751. RXN-20069
   succinamate + H2O -> succinate + ammonium  (cytosol)
   Genes: bin_155_contig157_6567_7283_-

752. alpha-keto acid-omega-amidase (OMEGA-AMIDASE-RXN)
   a monoamide of a dicarboxylate + H2O -> a dicarboxylate + ammonium  (cytosol)
   Genes: bin_155_contig157_6567_7283_-

753. RXN-20526
   a 1-acyl-2-arachidonoyl-phosphatidylinositol + ATP -> a 1-acyl-2-arachidonoyl-phosphatidylinositol 4-phosphate + ADP + H+  (cytosol)
   Genes: (bin_155_contig221_6576_6794_+) or (bin_155_contig221_5409_5687_+) or (bin_155_contig221_3579_3785_+) or (bin_155_contig1027_4166_4297_-) or (bin_155_contig1027_4438_5070_-) or (bin_155_contig221_2780_3010_+) or (bin_155_contig1027_1782_4124_-) or (bin_155_contig221_5783_5929_+) or (bin_155_contig221_3364_3582_+) or (bin_155_contig221_1735_2811_+) or (bin_155_contig221_6094_6447_+) or (bin_155_contig221_3937_4116_+)

754. RXN3O-9965
   S-adenosyl-L-methionine + (2R,3S)-3-isopropylmalate -> (2S,3R)-3-hydroxy-2-isopropyl-4-methoxy-4-oxobutanoate + S-adenosyl-L-homocysteine  (cytosol)
   Genes: (bin_155_contig1067_666_1262_-) or (bin_155_contig1067_1247_1444_-) or (bin_155_contig1067_398_622_-)

755. RXN-21417
   glutaramate + H2O -> glutarate + ammonium  (cytosol)
   Genes: bin_155_contig157_6567_7283_-

756. S-adenosyl-L-methionine:(E)-prop-1-ene-1,2,3-tricarboxylate (2.1.1.145-RXN)
   S-adenosyl-L-methionine + trans-aconitate -> (E)-2-(methoxycarbonylmethyl)butenedioate + S-adenosyl-L-homocysteine  (cytosol)
   Genes: (bin_155_contig1067_666_1262_-) or (bin_155_contig1067_1247_1444_-) or (bin_155_contig1067_398_622_-)

757. 2-Oxosuccinamate amidohydrolase (RXN-6562)
   2-oxosuccinamate + H2O -> oxaloacetate + ammonium  (cytosol)
   Genes: bin_155_contig157_6567_7283_-

758. RXN-19609
   2,2-dichloroacetate + H2O -> glyoxylate + 2 chloride + 2 H+  (cytosol)
   Genes: (bin_155_contig219_469_630_+) or (bin_155_contig219_3_275_+) or (bin_155_contig94_4113_4829_-) or (bin_155_contig128_3233_3415_-) or (bin_155_contig128_3418_3552_-)

759. 2-Oxoglutaramate amidohydrolase (RXN-13072)
   2-oxoglutaramate + H2O -> 2-oxoglutarate + ammonium  (cytosol)
   Genes: bin_155_contig157_6567_7283_-

760. Asn-tRNAAsn:L-glutamine amido-ligase (ADP-forming) (6.3.5.6-RXN)
   L-glutamine + an L-aspartyl-[tRNAAsn] + ATP + H2O -> L-glutamate + an L-asparaginyl-[tRNAAsn] + phosphate + ADP + H+  (cytosol)
   Genes: (bin_155_contig127_9626_9787_+) or (bin_155_contig1_5788_6231_+) or (bin_155_contig127_8686_9177_+) or (bin_155_contig1_5481_5816_+) or (bin_155_contig1_5016_5252_+) or (bin_155_contig139_3204_3674_-)

761. L-asparaginyl-tRNAasn hydrolase (RXN-12460)
   an L-asparaginyl-[tRNAAsn] + H2O -> L-asparagine + tRNAAsn + H+  (cytosol)
   Genes: (bin_155_contig320_2915_3049_+) or (bin_155_contig490_729_1349_+)

762. RXN-20080
   ATP + an L-aspartyl-[tRNAAsn] -> ADP + a 4-phosphooxy-L-aspartyl-[tRNAAsn]  (cytosol)

763. RXN-20081
   a 4-phosphooxy-L-aspartyl-[tRNAAsn] + ammonia -> an L-asparaginyl-[tRNAAsn] + phosphate  (cytosol)

764. RXN-18357
   a folate + NADPH + H+ -> a 7,8-dihydrofolate + NADP+  (cytosol)
   Genes: bin_155_contig127_57_182_-

765. Dihydrofolate:NADP+ oxidoreductase (RXN-22709)
   folate + NADPH + H+ -> 7,8-dihydrofolate monoglutamate + NADP+  (cytosol)
   Genes: bin_155_contig127_57_182_-

766. 5,6,7,8-Tetrahydrofolate:NADP+ oxidoreductase (RXN-19329)
   7,8-dihydrofolate monoglutamate + NADPH + H+ -> 5,6,7,8-tetrahydrofolate + NADP+  (cytosol)
   Genes: bin_155_contig127_57_182_-

767. ABC-type manganese transporter (3.6.3.35-RXN)
   ATP [cytosol] + H2O [cytosol] + Mn2+ [extracellular] -> ADP [cytosol] + phosphate [cytosol] + H+ [cytosol] + Mn2+ [cytosol]
   Genes: (bin_155_contig304_1245_1862_+) or (bin_155_contig304_314_505_+) or (bin_155_contig304_49_186_+) or (bin_155_contig304_521_1399_+)

768. L-methionine aminopeptidase (3.4.11.18-RXN)
   a peptide with an N-terminal L-methionine + H2O -> L-methionine + a peptide  (cytosol)
   Genes: (bin_155_contig47_459_665_+) or (bin_155_contig47_293_430_+) or (bin_155_contig47_867_1046_+)

769. vectoral H+ export (RXN-13519)
   4 H+ [cytosol] -> 4 H+ [extracellular]

770. 2.1.1.62-RXN
   S-adenosyl-L-methionine + a 5'-(N7-methyl 5'-triphosphoguanosine)-(2'-O-methyladenosine)-[mRNA] -> a 5'-(N7-methyl 5'-triphosphoguanosine)-(N6,2'-O-dimethyladenosine)-[mRNA] + S-adenosyl-L-homocysteine + H+  (cytosol)
   Genes: (bin_155_contig999_19210_19542_-) or (bin_155_contig300_5059_5199_+) or (bin_155_contig999_18968_19162_-) or (bin_155_contig968_1758_2066_-) or (bin_155_contig968_2086_2301_-) or (bin_155_contig300_4099_4827_+) or (bin_155_contig300_6312_6569_-) or (bin_155_contig300_6807_6968_-)

771. RXN0-5248
   NAD+ + H+ + 2 e- -> NADH  (cytosol)

772. RXN-18603
   an oxidized [NrfB protein] [extracellular] + e- [cytosol] -> a reduced [NrfB protein] [extracellular]

773. RXN-15831
   an oxidized CycA1 cytochrome [extracellular] + e- [cytosol] -> a reduced CycA1 cytochrome [extracellular]

774. TRANS-RXN-218.cd (TRANS-RXN-218)
   2 H+ [cytosol] -> 2 H+ [extracellular]

775. RXN-18581
   an oxidized [NapC protein] [extracellular] + e- [cytosol] -> a reduced [NapC protein] [extracellular]

776. MJ0883 (gene name) (RXN-12458)
   S-adenosyl-L-methionine + a guanine37 in tRNA -> an N1-methylguanine37 in tRNA + S-adenosyl-L-homocysteine + H+  (cytosol)
   Genes: (bin_155_contig721_2_247_+) or (bin_155_contig721_540_701_+) or (bin_155_contig721_271_510_+) or (bin_155_contig815_139_348_+)

777. S-adenosyl-L-methionine:tRNA (cytidine32/uridine32-2'-O)-methyltransferase (RXN-11866)
   S-adenosyl-L-methionine + a cytidine 32 in tRNA -> a 2'-O-methylcytidine32 in tRNA + S-adenosyl-L-homocysteine + H+  (cytosol)
   Genes: (bin_155_contig888_9147_9551_+) or (bin_155_contig988_8325_8531_-) or (bin_155_contig988_8747_9148_-)

778. RXN-15843
   S-adenosyl-L-methionine + a cytosine2870 in 25S rRNA -> S-adenosyl-L-homocysteine + a 5-methylcytosine2870 in 25S rRNA + H+  (cytosol)
   Genes: (bin_155_contig112_2520_3035_+) or (bin_155_contig112_2308_2481_+) or (bin_155_contig112_3071_3274_+) or (bin_155_contig112_3488_3661_+)

779. RXN-10
   O-ureido-L-homoserine + L-aspartate + ATP -> H+ + canavaninosuccinate + AMP + diphosphate  (cytosol)
   Genes: (bin_155_contig220_2278_2538_-) or (bin_155_contig220_2879_3430_-) or (bin_155_contig384_2945_3550_+) or (bin_155_contig220_2603_2839_-)

780. 2'(3')-polynucleotidase (POLYNUCLEOTIDE-3-PHOSPHATASE-RXN)
   a 3'-phosphopolynucleotide + H2O -> a polynucleotide without a 3'-phosphate + phosphate  (cytosol)
   Genes: (bin_155_contig1063_5335_5535_+) or (bin_155_contig1063_5054_5284_+)

781. RXN-7795
   a 1-phosphatidyl-1D-myo-inositol + a dihydroceramide <-> an inositol phosphodihydroceramide + a 1,2-diacyl-sn-glycerol  (cytosol)

782. CDP-ethanolamine:1,2-diacyl-sn-glycerol ethanolaminephosphotransferase (ETHANOLAMINEPHOSPHOTRANSFERASE-RXN)
   a 1,2-diacyl-sn-glycerol + CDP-ethanolamine <-> a phosphatidylethanolamine + CMP + H+  (cytosol)
   Genes: bin_155_contig1003_5679_5846_-

783. diacylglycerol kinase (DIACYLGLYKIN-RXN)
   ATP + a 1,2-diacyl-sn-glycerol -> H+ + a phosphatidate + ADP  (cytosol)
   Genes: (bin_155_contig658_145_1347_-) or (bin_155_contig658_1_135_-)

784. 5'-hydroxyl RNA kinase (POLYNUCLEOTIDE-5-HYDROXYL-KINASE-RXN)
   a 5'-dephospho-[DNA] + ATP <-> a 5'-phospho-[DNA] + ADP + H+  (cytosol)
   Genes: (bin_155_contig1063_5335_5535_+) or (bin_155_contig1063_5054_5284_+)

785. Prephenate:NADP+ oxidoreductase(decarboxylating) (PREPHENATE-DEHYDROGENASE-NADP+-RXN)
   prephenate + NADP+ -> 3-(4-hydroxyphenyl)pyruvate + CO2 + NADPH  (cytosol)
   Genes: (bin_155_contig465_312_494_-) or (bin_155_contig267_5896_6081_-) or (bin_155_contig465_646_1098_-)

786. RXN-10984
   D-myo-inositol (3,4,6)-trisphosphate + ATP -> D-myo-inositol (1,3,4,6)-tetrakisphosphate + ADP + H+  (cytosol)
   Genes: (bin_155_contig468_2298_2945_-) or (bin_155_contig468_1632_2150_-) or (bin_155_contig468_1351_1629_-)

787. ATP:1D-myo-inositol-1,3,4-trisphosphate 6-phosphotransferase (2.7.1.133-RXN)
   D-myo-inositol (1,3,4)-trisphosphate + ATP <-> H+ + D-myo-inositol (1,3,4,6)-tetrakisphosphate + ADP  (cytosol)
   Genes: (bin_155_contig468_2298_2945_-) or (bin_155_contig468_1632_2150_-) or (bin_155_contig468_1351_1629_-)

788. D-Mannitol-1-phosphate phosphohydrolase (MANNITOL-1-PHOSPHATASE-RXN)
   H2O + D-mannitol 1-phosphate -> phosphate + D-mannitol  (cytosol)

789. mannitol 2-dehydrogenase (NADP+) (MANNITOL-2-DEHYDROGENASE-NADP+-RXN)
   D-mannitol + NADP+ <-> keto-D-fructose + NADPH + H+  (cytosol)
   Genes: bin_155_contig255_3967_4797_+

790. ATP:(R)-5-phosphomevalonate phosphotransferase (PHOSPHOMEVALONATE-KINASE-RXN)
   (R)-5-phosphomevalonate + ATP <-> (R)-mevalonate diphosphate + ADP  (cytosol)
   Genes: (bin_155_contig874_24_215_-) or (bin_155_contig314_32_649_+) or (bin_155_contig874_818_1171_-) or (bin_155_contig874_339_719_-) or (bin_155_contig72_3623_3850_-)

791. 6-(N-acetyl-alpha-D-glucosaminyl)-1-phosphatidyl-1D-myo-inositol acetylhydrolase (3.1.1.69-RXN)
   a 6-(N-acetyl-α-D-glucosaminyl)-1-phosphatidyl-1D-myo-inositol + H2O -> acetate + 6-(α-D-glucosaminyl)-1-phosphatidyl-1D-myo-inositol  (cytosol)
   Genes: (bin_155_contig87_3121_3366_+) or (bin_155_contig87_3387_3686_+) or (bin_155_contig431_3365_3529_+) or (bin_155_contig87_2861_3007_+)

792. GPI-PLD (GLYCOPROTEIN-PHOSPHOLIPASE-D-RXN)
   6-(α-D-glucosaminyl)-1-phosphatidyl-1D-myo-inositol + H2O -> a phosphatidate + 1-(2-amino-2-deoxy-α-D-glucopyranosyl)-1D-myo-inositol + H+  (cytosol)
   Genes: (bin_155_contig939_1309_1584_-) or (bin_155_contig939_746_1066_-) or (bin_155_contig939_1910_2092_-)

793. D-Glucosamine 1-phosphate 1,6-phosphomutase (5.4.2.10-RXN)
   D-glucosamine 6-phosphate <-> α-D-glucosamine 1-phosphate  (cytosol)
   Genes: (bin_155_contig885_1711_2046_-) or (bin_155_contig885_2322_2498_-) or (bin_155_contig885_2503_2631_-)

794. RXN0-7139
   glucosamine 1,6-diphosphate + a phosphoglucosamine mutase <-> α-D-glucosamine 1-phosphate + a phosphorylated phosphoglucosamine mutase  (cytosol)

795. RXN-16424
   a phosphorylated phosphoglucosamine mutase + D-glucosamine 6-phosphate <-> glucosamine 1,6-diphosphate + a phosphoglucosamine mutase  (cytosol)

796. 1-phosphatidyl-1D-myo-inositol 1,2-diacyl-sn-glycerol-lyase (1D-myo-inositol-1,2-cyclic-phosphate-forming) (3.1.4.10-RXN)
   a 1-phosphatidyl-1D-myo-inositol -> a 1,2-diacyl-sn-glycerol + D-myo-inositol 1,2-cyclic phosphate  (cytosol)
   Genes: (bin_155_contig1101_7405_7584_-) or (bin_155_contig1101_7728_7916_-)

797. CPR (NADPH--FERRIHEMOPROTEIN-REDUCTASE-RXN)
   an oxidized hemoprotein + NADPH + H+ -> a reduced hemoprotein + NADP+  (cytosol)
   Genes: (bin_155_contig1022_731_979_-) or (bin_155_contig922_1500_1760_-) or (bin_155_contig314_1639_1824_+) or (bin_155_contig922_2570_3007_-) or (bin_155_contig323_1812_2303_-) or (bin_155_contig1022_1927_2376_-) or (bin_155_contig922_3022_3219_-) or (bin_155_contig922_1775_2011_-) or (bin_155_contig314_914_1633_+) or (bin_155_contig1022_1036_1734_-) or (bin_155_contig922_2140_2556_-)

798. separase (RXN-11693)
   H2O + a RAD21 cohesin subunit -> 2 a peptide  (cytosol)
   Genes: (bin_155_contig1098_1513_1752_+) or (bin_155_contig1098_565_927_+) or (bin_155_contig1098_1111_1368_+) or (bin_155_contig1098_333_524_+)

799. RXN-22591
   a peptidoglycan + H2O -> a peptidoglycan with N-acetyl-β-D-glucosamine at the reducing end + a peptidoglycan with N-acetylmuramoyl-pentapeptide at the non-reducing end  (cytosol)
   Genes: (bin_155_contig264_4243_5442_+) or (bin_155_contig264_5511_6941_+) or (bin_155_contig264_6950_7639_+) or (bin_155_contig406_571_780_-) or (bin_155_contig406_1449_2114_-) or (bin_155_contig406_2075_2899_-)

800. ATP phosphohydrolase (protein-secreting) (RXN-11135)
   ATP + H2O + a supercoiled duplex DNA -> ADP + phosphate + H+ + 2 a single stranded DNA  (cytosol)
   Genes: (bin_155_contig336_1245_1832_+) or (bin_155_contig894_3370_3576_-) or (bin_155_contig93_8457_8963_-) or (bin_155_contig86_2422_3039_+) or (bin_155_contig358_4094_4597_-) or (bin_155_contig336_462_599_+) or (bin_155_contig206_4221_4778_-) or (bin_155_contig894_2881_3297_-) or (bin_155_contig375_11045_11959_-) or (bin_155_contig86_1319_1597_+) or (bin_155_contig206_5158_5385_-) or (bin_155_contig303_277_801_+) or (bin_155_contig93_6979_7374_-) or (bin_155_contig93_9956_10189_-) or (bin_155_contig375_12207_12536_-) or (bin_155_contig511_4234_4470_+) or (bin_155_contig207_3327_3746_+) or (bin_155_contig206_5571_6044_-) or (bin_155_contig995_96_416_-) or (bin_155_contig93_10218_10739_-) or (bin_155_contig86_3737_3928_+) or (bin_155_contig207_1349_2776_+) or (bin_155_contig831_1540_1815_+) or (bin_155_contig93_8960_9145_-) or (bin_155_contig534_3409_3684_-) or (bin_155_contig511_3340_3570_+) or (bin_155_contig534_2434_2664_-) or (bin_155_contig207_3775_4119_+) or (bin_155_contig831_1047_1220_+) or (bin_155_contig207_4266_4565_+) or (bin_155_contig511_4760_5485_+) or (bin_155_contig1094_1930_2559_+) or (bin_155_contig579_3954_5168_+) or (bin_155_contig207_2781_2951_+) or (bin_155_contig511_4445_4723_+) or (bin_155_contig93_6591_7004_-) or (bin_155_contig86_1956_2435_+) or (bin_155_contig86_3143_3385_+) or (bin_155_contig207_327_638_+) or (bin_155_contig336_754_1176_+) or (bin_155_contig239_292_609_+) or (bin_155_contig831_671_1015_+) or (bin_155_contig86_3946_4305_+) or (bin_155_contig358_2354_3451_-) or (bin_155_contig206_7039_7641_-) or (bin_155_contig239_2_175_+) or (bin_155_contig534_3735_4433_-) or (bin_155_contig206_6097_6315_-) or (bin_155_contig239_588_770_+) or (bin_155_contig206_6422_7033_-) or (bin_155_contig534_2823_3098_-) or (bin_155_contig358_3489_4070_-) or (bin_155_contig336_1835_2098_+) or (bin_155_contig454_3923_4195_+)

801. DNA primase (RXN0-5021)
   a single stranded DNA + a ribonucleoside triphosphate -> ssDNA/pppN(pN)n-1 hybrid + diphosphate  (cytosol)
   Genes: (bin_155_contig556_462_668_-) or (bin_155_contig1032_538_732_+) or (bin_155_contig1032_758_1081_+) or (bin_155_contig383_561_959_-) or (bin_155_contig1032_1116_1421_+) or (bin_155_contig556_725_943_-) or (bin_155_contig1032_249_461_+)

802. E. coli exonuclease VII (3.1.11.6-RXN)
   a single stranded DNA + H2O -> a ribonucleoside 5'-monophosphate + a single-stranded oligodeoxyribonucleotide  (cytosol)
   Genes: (bin_155_contig1062_3406_3768_-) or (bin_155_contig1062_2953_3159_-)

803. RXN-22612
   a peptidoglycan (L. plantarum) + H2O -> a peptidoglycan with N-acetyl-β-D-glucosamine at the reducing end (L. plantarum) + a peptidoglycan with N-acetylmuramoyl-pentadepsipeptide at the non-reducing end (L. plantarum)  (cytosol)
   Genes: (bin_155_contig264_4243_5442_+) or (bin_155_contig264_5511_6941_+) or (bin_155_contig264_6950_7639_+) or (bin_155_contig406_571_780_-) or (bin_155_contig406_1449_2114_-) or (bin_155_contig406_2075_2899_-)

804. RXN0-4261
   ATP + H2O + a supercoiled duplex DNA -> ADP + phosphate + 2 a single stranded DNA  (cytosol)
   Genes: (bin_155_contig336_1245_1832_+) or (bin_155_contig894_3370_3576_-) or (bin_155_contig93_8457_8963_-) or (bin_155_contig86_2422_3039_+) or (bin_155_contig358_4094_4597_-) or (bin_155_contig336_462_599_+) or (bin_155_contig206_4221_4778_-) or (bin_155_contig894_2881_3297_-) or (bin_155_contig375_11045_11959_-) or (bin_155_contig86_1319_1597_+) or (bin_155_contig206_5158_5385_-) or (bin_155_contig303_277_801_+) or (bin_155_contig93_6979_7374_-) or (bin_155_contig93_9956_10189_-) or (bin_155_contig375_12207_12536_-) or (bin_155_contig511_4234_4470_+) or (bin_155_contig207_3327_3746_+) or (bin_155_contig206_5571_6044_-) or (bin_155_contig995_96_416_-) or (bin_155_contig93_10218_10739_-) or (bin_155_contig86_3737_3928_+) or (bin_155_contig207_1349_2776_+) or (bin_155_contig831_1540_1815_+) or (bin_155_contig93_8960_9145_-) or (bin_155_contig534_3409_3684_-) or (bin_155_contig511_3340_3570_+) or (bin_155_contig534_2434_2664_-) or (bin_155_contig207_3775_4119_+) or (bin_155_contig831_1047_1220_+) or (bin_155_contig207_4266_4565_+) or (bin_155_contig511_4760_5485_+) or (bin_155_contig1094_1930_2559_+) or (bin_155_contig579_3954_5168_+) or (bin_155_contig207_2781_2951_+) or (bin_155_contig511_4445_4723_+) or (bin_155_contig93_6591_7004_-) or (bin_155_contig86_1956_2435_+) or (bin_155_contig86_3143_3385_+) or (bin_155_contig207_327_638_+) or (bin_155_contig336_754_1176_+) or (bin_155_contig239_292_609_+) or (bin_155_contig831_671_1015_+) or (bin_155_contig86_3946_4305_+) or (bin_155_contig358_2354_3451_-) or (bin_155_contig206_7039_7641_-) or (bin_155_contig239_2_175_+) or (bin_155_contig534_3735_4433_-) or (bin_155_contig206_6097_6315_-) or (bin_155_contig239_588_770_+) or (bin_155_contig206_6422_7033_-) or (bin_155_contig534_2823_3098_-) or (bin_155_contig358_3489_4070_-) or (bin_155_contig336_1835_2098_+) or (bin_155_contig454_3923_4195_+)

805. RXN-21432
   N-acetyl-β-D-glucosaminyl-(1 → 4)-N-acetyl-β-D-muramate + H2O -> N-acetyl-β-D-glucosamine + N-acetyl-D-muramate  (cytosol)
   Genes: (bin_155_contig264_4243_5442_+) or (bin_155_contig264_5511_6941_+) or (bin_155_contig264_6950_7639_+) or (bin_155_contig406_571_780_-) or (bin_155_contig406_1449_2114_-) or (bin_155_contig406_2075_2899_-)

806. Aeromonas proteolytica aminopeptidase (3.4.11.10-RXN)
   a peptide with an N-terminal L-leucine + H2O -> L-leucine + a peptide  (cytosol)
   Genes: (bin_155_contig875_1288_1569_+) or (bin_155_contig875_367_939_+)

807. chitotriose β-N-acetylglucosaminidase (RXN-12626)
   N,N',N''-triacetylchitotriose + H2O -> N,N'-diacetylchitobiose + N-Acetyl-D-glucosamine  (cytosol)
   Genes: (bin_155_contig264_4243_5442_+) or (bin_155_contig264_5511_6941_+) or (bin_155_contig264_6950_7639_+) or (bin_155_contig406_571_780_-) or (bin_155_contig406_1449_2114_-) or (bin_155_contig406_2075_2899_-)

808. N,N'-diacetylchitobiose β-N-acetylglucosaminidase (RXN-12625)
   N,N'-diacetylchitobiose + H2O -> 2 N-Acetyl-D-glucosamine  (cytosol)
   Genes: (bin_155_contig264_4243_5442_+) or (bin_155_contig264_5511_6941_+) or (bin_155_contig264_6950_7639_+) or (bin_155_contig406_571_780_-) or (bin_155_contig406_1449_2114_-) or (bin_155_contig406_2075_2899_-)

809. L-Pipecolate:oxygen 1,6-oxidoreductase (L-PIPECOLATE-OXIDASE-RXN)
   L-pipecolate + dioxygen -> H+ + 1-piperideine 6-carboxylate + hydrogen peroxide  (cytosol)
   Genes: (bin_155_contig1092_46_357_+) or (bin_155_contig1092_798_1445_+) or (bin_155_contig1092_485_913_+)

810. 3.2.1.52-RXN
   an N-acetyl-β-D-hexosaminide + H2O -> an N-acetyl-β-D-hexosamine + an alcohol  (cytosol)
   Genes: (bin_155_contig264_4243_5442_+) or (bin_155_contig264_5511_6941_+) or (bin_155_contig264_6950_7639_+) or (bin_155_contig406_571_780_-) or (bin_155_contig406_1449_2114_-) or (bin_155_contig406_2075_2899_-)

811. S-Adenosyl-L-methionine:carnosine N-methyltransferase (CARNOSINE-N-METHYLTRANSFERASE-RXN)
   S-adenosyl-L-methionine + carnosine -> H+ + S-adenosyl-L-homocysteine + anserine  (cytosol)
   Genes: bin_155_contig870_1215_2234_+

812. Sarcosine:oxygen oxidoreductase (demethylating) (SARCOX-RXN)
   dioxygen + H2O + sarcosine -> glycine + formaldehyde + hydrogen peroxide  (cytosol)
   Genes: (bin_155_contig1092_46_357_+) or (bin_155_contig1092_798_1445_+) or (bin_155_contig1092_485_913_+)

813. RXN0-5226
   N-acetyl-β-D-glucosamine-1,6-anhydro-N-acetyl-β-D-muramate + H2O -> N-acetyl-β-D-glucosamine + 1,6-anhydro-N-acetyl-β-muramate  (cytosol)
   Genes: (bin_155_contig264_4243_5442_+) or (bin_155_contig264_5511_6941_+) or (bin_155_contig264_6950_7639_+) or (bin_155_contig406_571_780_-) or (bin_155_contig406_1449_2114_-) or (bin_155_contig406_2075_2899_-)

814. ADPglucose sugarphosphohydrolase (ADPSUGPPHOSPHAT-RXN)
   an ADP-sugar + H2O <-> AMP + an α-D-aldose 1-phosphate + 2 H+  (cytosol)
   Genes: (bin_155_contig307_391_705_+) or (bin_155_contig1089_3812_4105_+)

815. RXN-20894
   ampicillin + H2O -> (4S)-2-[(S)-[(2R)-2-amino-2-phenylacetamido](carboxylato)methyl]-5,5-dimethyl-1,3-thiazolidine-4-carboxylate + H+  (cytosol)
   Genes: (bin_155_contig665_1020_1391_-) or (bin_155_contig665_1464_1667_-)

816. 3.4.21.92-RXN (3.4.25.1-RXN)
   H2O + a protein -> 2 a peptide + 2 H+  (cytosol)
   Genes: (bin_155_contig912_1899_2375_+) or (bin_155_contig1086_2634_2828_-) or (bin_155_contig1086_2494_2631_-) or (bin_155_contig1086_1983_2276_-) or (bin_155_contig912_2356_2721_+) or (bin_155_contig804_6041_6244_+) or (bin_155_contig749_2904_3128_-) or (bin_155_contig804_6331_6579_+) or (bin_155_contig704_2728_2925_-) or (bin_155_contig411_9801_10001_-) or (bin_155_contig749_2437_2874_-) or (bin_155_contig411_9215_9784_-)

817. 16S rRNA (uracil1498-N3)-methyltransferase (RXN-15846)
   S-adenosyl-L-methionine + a uracil2634 in 25S rRNA -> S-adenosyl-L-homocysteine + an N3-methyluracil2634 in 25S rRNA + H+  (cytosol)
   Genes: (bin_155_contig86_3737_3928_+) or (bin_155_contig86_2422_3039_+) or (bin_155_contig86_1956_2435_+) or (bin_155_contig86_3143_3385_+) or (bin_155_contig86_1319_1597_+) or (bin_155_contig86_3946_4305_+)

818. ampicillinase (BETA-LACTAMASE-RXN)
   a β-lactam + H2O -> a substituted β-amino acid + H+  (cytosol)
   Genes: (bin_155_contig665_1020_1391_-) or (bin_155_contig665_1464_1667_-)

819. (all-E) hexaprenyl diphosphate synthase (RXN-11485)
   geranylgeranyl diphosphate + 2 3-methylbut-3-en-1-yl diphosphate -> all-trans-hexaprenyl diphosphate + 2 diphosphate  (cytosol)
   Genes: (bin_155_contig481_4256_4459_+) or (bin_155_contig786_3_131_+) or (bin_155_contig481_3763_3903_+) or (bin_155_contig1083_8357_8593_+) or (bin_155_contig481_3960_4244_+) or (bin_155_contig481_3582_3746_+)

820. RXN-4243
   sitosterol + a reduced [NADPH-hemoprotein reductase] + dioxygen -> stigmasterol + an oxidized [NADPH-hemoprotein reductase] + 2 H2O  (cytosol)
   Genes: bin_155_contig442_1720_3303_+

821. RXN-15733
   6-[1-hydroxyethyl]-7-methyl-7,8-dihydropterin + ATP <-> [1-(2-amino-7-methyl-4-oxo-7,8-dihydro-3H-pteridin-6-yl)]ethyl diphosphate + AMP + H+  (cytosol)
   Genes: bin_155_contig868_5634_6320_+

822. 3 tRNase (3.1.26.11-RXN)
   a tRNA precursor + H2O -> mature tRNA + a single-stranded oligoribonucleotide  (cytosol)
   Genes: (bin_155_contig856_5963_6148_-) or (bin_155_contig975_1907_2278_-) or (bin_155_contig975_1454_1663_-) or (bin_155_contig856_6471_6707_-) or (bin_155_contig856_5032_5292_-) or (bin_155_contig856_7451_7666_-) or (bin_155_contig856_7173_7457_-)

823. ATP:2-amino-4-hydroxy-6-hydroxymethyl-7,8-dihydropteridine (H2PTERIDINEPYROPHOSPHOKIN-RXN)
   6-(hydroxymethyl)-7,8-dihydropterin + ATP -> H+ + (7,8-dihydropterin-6-yl)methyl diphosphate + AMP  (cytosol)
   Genes: bin_155_contig868_5634_6320_+

824. (2E,6E)-farnesyl-diphosphate:isopentenyl-diphosphate cistransferase (adding 10&ndash,55 isopentenyl units) (RXN-11963)
   (2E,6E)-farnesyl diphosphate + 3-methylbut-3-en-1-yl diphosphate -> a di-trans, poly-cis-polyisoprenyl diphosphate + diphosphate  (cytosol)
   Genes: (bin_155_contig1083_6977_7372_-) or (bin_155_contig1083_7634_7789_-) or (bin_155_contig449_4373_4588_+) or (bin_155_contig481_2276_2539_-) or (bin_155_contig481_1851_2060_-)

825. decaprenyl synthase (RXN-21509)
   (2E,6E)-farnesyl diphosphate + 7 3-methylbut-3-en-1-yl diphosphate -> di-trans,poly-cis-decaprenyl diphosphate + 7 diphosphate  (cytosol)
   Genes: (bin_155_contig1083_6977_7372_-) or (bin_155_contig1083_7634_7789_-) or (bin_155_contig449_4373_4588_+) or (bin_155_contig481_2276_2539_-) or (bin_155_contig481_1851_2060_-)

826. RXN-21839
   campesterol + dioxygen + a reduced [NADPH-hemoprotein reductase] -> brassicasterol + 2 H2O + an oxidized [NADPH-hemoprotein reductase]  (cytosol)
   Genes: bin_155_contig442_1720_3303_+

827. E. coli exonuclease V (RXN0-2605)
   a double stranded DNA + H2O -> a 5'-phosphooligonucleotide  (cytosol)
   Genes: bin_155_contig868_1932_2816_+

828. RXN-18341
   protoheme + dioxygen + a reduced [NADPH-hemoprotein reductase] -> α-hydroxyheme + H2O + an oxidized [NADPH-hemoprotein reductase]  (cytosol)

829. RXN-18342
   α-hydroxyheme + dioxygen + H+ -> verdoheme + carbon monoxide + H2O  (cytosol)

830. RXN-18343
   verdoheme + dioxygen + a reduced [NADPH-hemoprotein reductase] + H+ -> iron(III)-biliverdine-IX α + H2O + an oxidized [NADPH-hemoprotein reductase]  (cytosol)

831. RXN-18344
   iron(III)-biliverdine-IX α + a reduced [NADPH-hemoprotein reductase] -> (Z,Z)-biliverdin-IX α + Fe2+ + an oxidized [NADPH-hemoprotein reductase]  (cytosol)

832. RXN-21510
   (2E,6E)-farnesyl diphosphate + 6 3-methylbut-3-en-1-yl diphosphate -> di-trans,poly-cis-nonaprenyl diphosphate + 6 diphosphate  (cytosol)
   Genes: (bin_155_contig1083_6977_7372_-) or (bin_155_contig1083_7634_7789_-) or (bin_155_contig449_4373_4588_+) or (bin_155_contig481_2276_2539_-) or (bin_155_contig481_1851_2060_-)

833. Escherichia coli leader peptidase (3.4.21.89-RXN)
   a peptide with a leader sequence + H2O -> a peptide + a leader sequence  (cytosol)
   Genes: bin_155_contig257_2179_2649_+

834. RXN-19368
   2 ATP + 2 cob(II)alamin-[CblC-CblD complex] + a [reduced flavoprotein] + 2 an apo-["base-off/His-on" B12-enzyme] -> 2 a holo-["base-off/His-on" B12-enzyme] + 2 triphosphate + an [oxidized flavoprotein] + 2 a [cyanocobalamin reductase CblC] + 2 a [cobalamin trafficking protein CblD]  (cytosol)
   Genes: bin_155_contig659_2398_2892_-

835. RXN-19365
   adenosylcob(III)alamin-[corrinoid adenosyltranferase] + an apo-["base-off/His-on" B12-enzyme] + H+ -> a holo-["base-off/His-on" B12-enzyme] + a  (cytosol)

836. RXN-19342
   cob(II)inamide + a -> [corrinoid adenosyltranferase]-cob(II)inamide  (cytosol)

837. RXN-19338
   a [reduced flavoprotein] + 2 [corrinoid adenosyltranferase]-cob(II)inamide -> an [oxidized flavoprotein] + 2 H+ + 2 [corrinoid adenosyltranferase]-cob(I)inamide  (cytosol)

838. RXN-19343
   2 ATP + 2 [corrinoid adenosyltranferase]-cob(I)inamide -> 2 adenosylcobinamide + 2 triphosphate + 2 a  (cytosol)

839. RXN-19344
   cob(II)yrinate a,c-diamide + a -> cob(II)yrinate a,c-diamide-[corrinoid adenosyltranferase]  (cytosol)

840. cob(II)yrinic acid-a,c-diamide:FMN oxidoreductase (R343-RXN)
   a [reduced flavoprotein] + 2 cob(II)yrinate a,c-diamide-[corrinoid adenosyltranferase] -> an [oxidized flavoprotein] + 2 cob(I)yrinate a,c-diamide-[corrinoid adenosyltranferase] + 2 H+  (cytosol)

841. ATP:cob(I)yrinic acid-a,c-diamide Cobeta-adenosyltransferase (R344-RXN)
   2 ATP + 2 cob(I)yrinate a,c-diamide-[corrinoid adenosyltranferase] -> 2 adenosyl-cob(III)yrinate a,c-diamide + 2 triphosphate + 2 a  (cytosol)

842. ATP:cobinamide Cobeta-adenosyltransferase (BTUR2-RXN)
   2 ATP + 2 cob(II)inamide + a [reduced flavoprotein] -> 2 adenosylcobinamide + 2 triphosphate + an [oxidized flavoprotein] + 2 H+  (cytosol)
   Genes: bin_155_contig659_2398_2892_-

843. 3.4.21.92-RXN (3.4.21.102-RXN)
   a protein + H2O -> 2 a peptide + 2 H+  (cytosol)
   Genes: (bin_155_contig257_785_970_+) or (bin_155_contig257_1047_1337_+) or (bin_155_contig257_1352_1546_+) or (bin_155_contig257_1720_2118_+)

844. RXN-19335
   2 ATP + 2 cob(II)alamin + a [reduced flavoprotein] -> 2 adenosylcobalamin + 2 triphosphate + an [oxidized flavoprotein] + 2 H+  (cytosol)
   Genes: bin_155_contig659_2398_2892_-

845. modification methylase (2.1.1.72-RXN)
   S-adenosyl-L-methionine + an adenine in DNA -> S-adenosyl-L-homocysteine + an N6-methyladenine in DNA + H+  (cytosol)
   Genes: (bin_155_contig698_1472_2008_+) or (bin_155_contig440_5065_5490_+) or (bin_155_contig440_4625_4801_+) or (bin_155_contig698_318_1496_+) or (bin_155_contig440_5965_6249_+) or (bin_155_contig552_903_1043_+) or (bin_155_contig552_666_809_+)

846. RXN-19339
   2 ATP + 2 cob(II)yrinate a,c-diamide + a [reduced flavoprotein] -> 2 adenosyl-cob(III)yrinate a,c-diamide + 2 triphosphate + an [oxidized flavoprotein] + 2 H+  (cytosol)
   Genes: bin_155_contig659_2398_2892_-

847. neutral sphingomyelinase (SPHINGOMYELIN-PHOSPHODIESTERASE-RXN)
   a sphingomyelin + H2O -> a ceramide + phosphocholine + H+  (cytosol)
   Genes: bin_155_contig254_3_218_+

848. inositol phosphoceramide synthase (RXN-21845)
   a 1-phosphatidyl-1D-myo-inositol + a ceramide -> a 1,2-diacyl-sn-glycerol + an inositol-phosphoceramide  (cytosol)
   Genes: (bin_155_contig813_5972_6922_-) or (bin_155_contig813_6974_7177_-)

849. RXN-19369
   2 ATP + 2 cob(II)alamin-[CblC-CblD complex] + a [reduced flavoprotein] + 2 an apo-methylmalonyl-CoA mutase -> 2 adenosylcobalamin-[methylmalonyl-CoA mutase] + 2 triphosphate + an [oxidized flavoprotein] + 2 a [cyanocobalamin reductase CblC] + 2 a [cobalamin trafficking protein CblD]  (cytosol)
   Genes: bin_155_contig659_2398_2892_-

850. L-threonine ammonia-lyase (THREDEHYD-RXN)
   L-threonine -> 2-oxobutanoate + ammonium  (cytosol)
   Genes: (bin_155_contig849_463_786_-) or (bin_155_contig849_864_1154_-) or (bin_155_contig849_1866_2129_-) or (bin_155_contig849_1255_1635_-)

851. ATP:[DNA-directed RNA polymerase] phosphotransferase (RNA-POLYMERASE-SUBUNIT-KINASE-RXN)
   ATP + [a DNA-directed RNA-polymerase] -> ADP + phospho-[DNA-directed RNA-polymerase]  (cytosol)
   Genes: (bin_155_contig139_5160_5435_+) or (bin_155_contig326_7324_7998_+) or (bin_155_contig543_5736_5897_-) or (bin_155_contig139_4789_5058_+) or (bin_155_contig889_643_807_+) or (bin_155_contig43_7681_7935_+) or (bin_155_contig43_6821_7147_+) or (bin_155_contig139_5366_5791_+) or (bin_155_contig543_5905_6114_-) or (bin_155_contig889_282_623_+) or (bin_155_contig43_7452_7631_+) or (bin_155_contig543_5471_5647_-)

852. 4α-methyl-5α-ergosta-8,14,24(28)-trien-3β-ol Δ14 reductase (RXN-4144)
   4α-methyl-5α-ergosta-8,14,24(28)-trien-3β-ol + NADPH + H+ -> 4α-methylfecosterol + NADP+  (cytosol)
   Genes: (bin_155_contig991_2181_2600_+) or (bin_155_contig991_2941_3090_+)

853. RXN-9758
   dimethyl(3-oxopropyl)sulfanium + H2O + NAD+ -> dimethylsulfoniopropanoate + NADH + 2 H+  (cytosol)
   Genes: bin_155_contig1072_6042_6173_+

854. RXN-20446
   4α-methyl ergosta-8,14,25(27)-trienol + NADPH + H+ -> 4α-methyl ergosta-8,25(27)-dienol + NADP+  (cytosol)
   Genes: (bin_155_contig991_2181_2600_+) or (bin_155_contig991_2941_3090_+)

855. sterol,NADPH:oxygen oxidoreductase (14-methyl cleaving) (RXN-11878)
   4α-methyl-5α-cholesta-8,14,24-trien-3β-ol + NADPH + H+ -> 4α-methyl-zymosterol + NADP+  (cytosol)
   Genes: (bin_155_contig991_2181_2600_+) or (bin_155_contig991_2941_3090_+)

856. 4α-methyl-zymosterol 4-hydroxylase (RXN66-315)
   4α-methyl-zymosterol + 2 a ferrocytochrome b5 + dioxygen + 2 H+ -> 4α-hydroxymethyl-5α-cholesta-8,24-dien-3β-ol + 2 a ferricytochrome b5 + H2O  (cytosol)

857. 4α-hydroxymethyl-5α-cholesta-8,24-dien-3β-ol dehydrogenase (RXN66-316)
   4α-hydroxymethyl-5α-cholesta-8,24-dien-3β-ol + 2 a ferrocytochrome b5 + dioxygen + 2 H+ -> 4α-formyl-5α-cholesta-8,24-dien-3β-ol + 2 a ferricytochrome b5 + 2 H2O  (cytosol)

858. 4α-formyl-5α-cholesta-8,24-dien-3β-ol 4-hydroxylase (RXN66-317)
   4α-formyl-5α-cholesta-8,24-dien-3β-ol + 2 a ferrocytochrome b5 + dioxygen + H+ -> 4α-carboxy-5α-cholesta-8,24-dien-3β-ol + 2 a ferricytochrome b5 + H2O  (cytosol)

859. RXN-13883
   fungisterol + 2 a ferrocytochrome b5 + dioxygen + 2 H+ <-> ergosta-5,7-dienol + 2 a ferricytochrome b5 + 2 H2O  (cytosol)
   Genes: bin_155_contig992_5478_5639_-

860. RXN-16378
   a Δ7-sterol + dioxygen + 2 a ferrocytochrome b5 + 2 H+ <-> a Δ5,7-sterol + 2 H2O + 2 a ferricytochrome b5  (cytosol)
   Genes: bin_155_contig992_5478_5639_-

861. RXN-13892
   22-dihydrochondrillasterol + 2 a ferrocytochrome b5 + dioxygen + 2 H+ <-> porifersta-5,7-dienol + 2 a ferricytochrome b5 + 2 H2O  (cytosol)
   Genes: bin_155_contig992_5478_5639_-

862. cytochrome-b5 reductase activity, acting on NAD(P)H (CYTOCHROME-B5-REDUCTASE-RXN)
   2 a ferricytochrome b5 + NADH <-> 2 a ferrocytochrome b5 + NAD+ + H+  (cytosol)
   Genes: (bin_155_contig210_615_770_-) or (bin_155_contig323_1812_2303_-) or (bin_155_contig616_3007_3276_+) or (bin_155_contig616_2615_2794_+) or (bin_155_contig863_1338_1505_+) or (bin_155_contig616_2323_2469_+) or (bin_155_contig863_509_889_+) or (bin_155_contig210_410_571_-)

863. RXN-4209
   avenasterol + 2 a ferrocytochrome b5 + dioxygen + 2 H+ -> 5-dehydroavenasterol + 2 a ferricytochrome b5 + 2 H2O  (cytosol)
   Genes: bin_155_contig992_5478_5639_-

864. RXN-22206
   isoavenasterol + 2 a ferrocytochrome b5 + dioxygen + 2 H+ -> 5-dehydroisoavenasterol + 2 a ferricytochrome b5 + 2 H2O  (cytosol)
   Genes: bin_155_contig992_5478_5639_-

865. 5alpha-cholest-7-en-3beta-ol, NADH:oxygen 5-oxidoreductase (1.14.21.6-RXN)
   lathosterol + 2 a ferrocytochrome b5 + dioxygen + 2 H+ -> 7-dehydrocholesterol + 2 a ferricytochrome b5 + 2 H2O  (cytosol)
   Genes: bin_155_contig992_5478_5639_-

866. RXN-11887
   5α-cholesta-7,24-dien-3β-ol + 2 a ferrocytochrome b5 + dioxygen + 2 H+ -> 7-dehydrodesmosterol + 2 a ferricytochrome b5 + 2 H2O  (cytosol)
   Genes: bin_155_contig992_5478_5639_-